One subsystem of Path2Models BMID000000140423, a genome-scale metabolic model of Pseudomonas putida (strain GB-1): 7 reactions and 9 genes.
The model assigns no subsystems; reactions are grouped by the KEGG pathway of their KEGG reaction, so a group may be only a fragment of its pathway. Arrows are two-way because the pipeline did not curate directions.

- alpha-D-glucose 6-phosphate(2-) <=> alpha-D-glucose 1-phosphate(2-) in the intracellular. alpha-D-Glucose 1-phosphate 1,6-phosphomutase (EC 5.4.2.10, 5.4.2.2, 5.4.2.5, 5.4.2.6, 5.4.2.8), encoded by PputGB1_2336 or PputGB1_5338 or MetaCyc_GIXB_2396_MONOMER.
- H(+) + diphosphate(3-) + UDP-D-glucose(2-) <=> H(+) + UTP (3-) + alpha-D-glucose 1-phosphate(2-) in the intracellular. UTP:alpha-D-glucose-1-phosphate uridylyltransferase (EC 2.7.7.9), encoded by PputGB1_3536 or MetaCyc_GIXB_3596_MONOMER.
- alpha-D-galactose 1-phosphate(2-) + UDP-D-glucose(2-) <=> alpha-D-glucose 1-phosphate(2-) + UDP-alpha-D-galactose in the intracellular. UDP-glucose:alpha-D-galactose-1-phosphate uridylyltransferase (EC 2.7.7.12), no gene assigned.
- UDP-D-glucose(2-) <=> UDP-alpha-D-galactose in the intracellular. UDP-glucose 4-epimerase (EC 5.1.3.2), encoded by PputGB1_0546 or PputGB1_2726 or MetaCyc_GIXB_2785_MONOMER.
- UDP-alpha-D-galactose <=> UDP-alpha-D-galactofuranose in the intracellular. UDP-D-galactopyranose furanomutase (EC 5.4.99.9), no gene assigned.
- H(+) + alpha-D-glucose 6-phosphate(2-) + ADP <=> ATP + alpha-D-glucose in the intracellular. ATP:alpha-D-glucose 6-phosphotransferase (EC 2.7.1.1, 2.7.1.2), encoded by PputGB1_1010.
- H2O + alpha-D-glucose 6-phosphate(2-) <=> phosphate + alpha-D-glucose in the intracellular. alpha-D-Glucose 6-phosphate phosphohydrolase (EC 3.1.3.9), encoded by PputGB1_1010.

Subsystem: Galactose metabolism